GCF_016458805.1 (allons42/eBiota): Fructose and mannose metabolism
Organism: an organism or community that the file does not name
3 reactions and 4 genes.
The model file names no subsystems; reactions are grouped by the subsystem or pathway that their identifiers have in BiGG, VMH, KEGG or MetaCyc, so a group may be only a fragment of its pathway.

reaction | equation | compartment | EC | gene rule | PMID
D Fructose 1 phosphate D glyceraldehyde 3 phosphate lyase | D-Fructose 1-phosphate ⇌ Dihydroxyacetone phosphate + D-Glyceraldehyde | cytosol | 4.1.2.13 | WP_199568506.1 | -
Mannose 1 phosphate guanylyltransferase | GTP + H+ + D-Mannose 1-phosphate → GDP-D-mannose + Diphosphate | cytosol | 2.7.7.13 | WP_124828984.1 | -
D sorbitol dehydrogenase  D fructose producing | NAD+ + D-Sorbitol → D-Fructose + H+ + NADH | cytosol | 1.1.1.15 | WP_124830882.1 or WP_175752419.1 | -

Genes: WP_199568506.1, WP_124828984.1, WP_124830882.1, WP_175752419.1